AGORA2 Salmonella enterica subsp enterica serovar Typhimurium str STm3: Thiamine metabolism
Organism: Salmonella enterica subsp enterica serovar Typhimurium str STm3
14 reactions and 22 genes.

1. 4-amino-5-hydroxymethyl-2-methylpyrimidine synthetase
   5-amino-1-(5-phospho-D-ribosyl)imidazole + H2O -> 4-Amino-5-hydroxymethyl-2-methylpyrimidine + glycolaldehyde + 0.5 O2 + phosphate  (cytosol)
   Genes: B573_RS27735

2. hydroxymethylpyrimidine kinase (ATP), EC 2.7.1.49
   4-Amino-5-hydroxymethyl-2-methylpyrimidine + ATP -> 4-Amino-2-methyl-5-phosphomethylpyrimidine + ADP + H+  (cytosol)
   Genes: B573_RS39795

3. phosphomethylpyrimidine kinase, EC 2.7.4.7
   4-Amino-2-methyl-5-phosphomethylpyrimidine + ATP -> 2-Methyl-4-amino-5-hydroxymethylpyrimidine diphosphate + ADP  (cytosol)
   Genes: 1218145.3.2167_18.peg

4. thiamine-phosphate diphosphorylase, EC 2.5.1.3
   2-Methyl-4-amino-5-hydroxymethylpyrimidine diphosphate + 4-Methyl-5-(2-phosphoethyl)-thiazole + H+ -> Diphosphate + Thiamin monophosphate  (cytosol)
   Genes: B573_RS27740

5. thiamine-phosphate kinase, EC 2.7.4.16
   ATP + Thiamin monophosphate -> ADP + Thiamine diphosphate  (cytosol)
   Genes: B573_RS29520 or WP_000752138.1

6. Thiamine-phosphate diphosphorylase
   2-Methyl-4-amino-5-hydroxymethylpyrimidine diphosphate + 4-Methyl-5-[2-(phosphonooxy)ethyl]-1,3-thiazole-2-carboxylate + 2 H+ <-> CO2 + Diphosphate + Thiamin monophosphate  (cytosol)
   Genes: 1218145.3.4148_5.peg

7. 4-amino-2-methyl-5-phosphomethylpyrimidine synthetase
   5-amino-1-(5-phospho-D-ribosyl)imidazole + H2O + NAD+ -> 4-Amino-2-methyl-5-phosphomethylpyrimidine + 2 Formate + 3 H+ + NADH  (cytosol)

8. 4-amino-2-methyl-5-phosphomethylpyrimidine synthetase
   5-amino-1-(5-phospho-D-ribosyl)imidazole + S-Adenosyl-L-methionine -> 4-Amino-2-methyl-5-phosphomethylpyrimidine + carbon monoxide + 5-Deoxyadenosine + Formate + 2 H+ + L-methionine  (cytosol)
   Genes: 1218145.3.4149_16.peg

9. tRNA uracil 4-sulfurtransferase
   Adenylyl-[ThiS protein] + S-sulfanylcysteine-[IscS protein] + NADPH <-> AMP + HS-[IscS protein] + NADP+ + Thiocarboxy-[ThiS protein]  (cytosol)
   Genes: 1218145.3.445_21.peg

10. Thiazole synthase
   1-deoxy-D-xylulose 5-phosphate + Iminoglycine + Thiocarboxy-[ThiS protein] <-> 2-[(2R,5Z)-2-Carboxy-4-methylthiazol-5(2H)-ylidene]ethyl phosphate + 2 H2O + H+ + [ThiS protein]  (cytosol)
   Genes: 1218145.3.4145.peg

11. thiazole phosphate synthesis
   ATP + L-cysteine + 1-deoxy-D-xylulose 5-phosphate + L-tyrosine -> 4-Hydroxy-benzyl alcohol + 4-Methyl-5-(2-phosphoethyl)-thiazole + L-alanine + AMP + CO2 + H2O + H+ + Diphosphate  (cytosol)
   Genes: B573_RS27745 and unknown genes and WP_000143859.1 and B573_RS27755 and (WP_001166831.1 or B573_RS27750)

12. thiamine kinase, EC 2.7.1.89
   ATP + Thiamin -> ADP + H+ + Thiamin monophosphate  (cytosol)
   Genes: (B573_RS43365 or WP_001257342.1) or WP_001030542.1

13. thiaminase, EC 3.5.99.2
   H2O + Thiamin -> 4-Amino-5-hydroxymethyl-2-methylpyrimidine + 4-Methyl-5-(2-hydroxyethyl)-thiazole + H+  (cytosol)
   Genes: B573_RS30815 or WP_001237059.1

14. hydroxyethylthiazole kinase, EC 2.7.1.50
   4-Methyl-5-(2-hydroxyethyl)-thiazole + ATP -> 4-Methyl-5-(2-phosphoethyl)-thiazole + ADP + H+  (cytosol)
   Genes: WP_001182156.1 or B573_RS39790

Genes: B573_RS27735, 1218145.3.4149_16.peg, 1218145.3.4145.peg, WP_001182156.1, B573_RS39790, B573_RS39795, 1218145.3.2167_18.peg, 1218145.3.445_21.peg, B573_RS27745, WP_000143859.1, B573_RS27755, WP_001166831.1, B573_RS27750, B573_RS43365, WP_001257342.1, WP_001030542.1, B573_RS30815, WP_001237059.1, B573_RS29520, WP_000752138.1, B573_RS27740, 1218145.3.4148_5.peg